One subsystem of ecoli_k12_genome (kshitijtandon/fisabio-gapseq-workshop), a genome-scale metabolic model of an organism or community that the file does not name: 82 reactions and 11 genes.

reaction | equation | compartment | EC | gene rule | PMID
Butanoate:CoA ligase (AMP-forming) | ATP + CoA + Butyrate → PPi + H+ + AMP + Butyryl-CoA | cytosol | 6.2.1.2, 6.2.1.3 | NP_414579.4 or NP_416319.1 | -
Palmitate:CoA ligase (AMP-forming) | ATP + CoA + Palmitate → PPi + H+ + AMP + Palmitoyl-CoA | cytosol | 6.2.1.2, 6.2.1.3 | NP_414579.4 or NP_416319.1 | -
FACOAL140(ISO) | ATP + CoA + fa1 → PPi + AMP + fa1coa | cytosol | 6.2.1.2, 6.2.1.3 | NP_414579.4 or NP_416319.1 | -
FACOAL150(anteiso) | ATP + CoA + fa4 → PPi + AMP + fa4coa | cytosol | 6.2.1.2, 6.2.1.3 | NP_414579.4 or NP_416319.1 | -
FACOAL150(ISO) | ATP + CoA + fa3 → PPi + AMP + fa3coa | cytosol | 6.2.1.2, 6.2.1.3 | NP_414579.4 or NP_416319.1 | -
FACOAL160(ISO) | ATP + CoA + fa6 → PPi + AMP + fa6coa | cytosol | 6.2.1.2, 6.2.1.3 | NP_414579.4 or NP_416319.1 | -
FACOAL170(anteiso) | ATP + CoA + fa12 → PPi + AMP + fa12coa | cytosol | 6.2.1.2, 6.2.1.3 | NP_414579.4 or NP_416319.1 | -
FACOAL170(ISO) | ATP + CoA + fa11 → PPi + AMP + fa11coa | cytosol | 6.2.1.2, 6.2.1.3 | NP_414579.4 or NP_416319.1 | -
(3R)-3-Hydroxybutanoyl-[acyl-carrier-protein] hydro-lyase | (R)-3-Hydroxybutanoyl-[acyl-carrier protein] → H2O + But-2-enoyl-[acyl-carrier protein] | cytosol | 4.2.1.59, 4.2.1.58, 4.2.1.60, 4.2.1.61 | NP_414722.1 or NP_415474.1 | -
3-hydroxyacyl-[acyl-carrier-protein] dehydratase (n-C4:0) | (R)-3-Hydroxyacyl-[acyl-carrier protein] ⇌ H2O + But-2-enoyl-[acyl-carrier protein] | cytosol | 4.2.1.59, 4.2.1.58, 4.2.1.60, 4.2.1.61 | NP_414722.1 or NP_415474.1 | -
(3R)-3-Hydroxybutanoyl-[acyl-carrier-protein] hydro-lyase | D-3-Hydroxyhexanoyl-[acp] ⇌ H2O + (2E)-Hexenoyl-[acp] | cytosol | 4.2.1.59, 4.2.1.58, 4.2.1.60, 4.2.1.61 | NP_414579.4 or NP_414722.1 or NP_415474.1 or NP_416216.5 or NP_416319.1 | -
(3R)-3-Hydroxypalmitoyl-[acyl-carrier-protein] hydro-lyase | R-3-hydroxypalmitoyl-acyl-carrierprotein- ⇌ H2O + (2E)-Hexadecenoyl-[acp] | cytosol | 4.2.1.59, 4.2.1.58, 4.2.1.60, 4.2.1.61 | NP_414579.4 or NP_414722.1 or NP_415474.1 or NP_416216.5 or NP_416319.1 | -
(3R)-3-Hydroxybutanoyl-[acyl-carrier-protein] hydro-lyase | (R)-3-Hydroxyoctanoyl-[acyl-carrier protein] → H2O + (2E)-Octenoyl-[acp] | cytosol | 4.2.1.59, 4.2.1.58, 4.2.1.60, 4.2.1.61 | NP_414579.4 or NP_414722.1 or NP_415474.1 or NP_416216.5 or NP_416319.1 | -
(3R)-3-Hydroxypalmitoyl-[acyl-carrier-protein] hydro-lyase | HMA ⇌ H2O + (2E)-Tetradecenoyl-[acp] | cytosol | 4.2.1.59, 4.2.1.58, 4.2.1.60, 4.2.1.61 | NP_414579.4 or NP_414722.1 or NP_415474.1 or NP_416216.5 or NP_416319.1 | -
(3R)-3-Hydroxypalmitoyl-[acyl-carrier-protein]:NADP+ oxidoreductase | NADP + R-3-hydroxypalmitoyl-acyl-carrierprotein- ⇌ H+ + NADPH + 3-oxohexadecanoyl-acp | cytosol | 1.1.1.100 | NP_414579.4 or NP_415611.1 or NP_416216.5 or NP_416319.1 | -
(3R)-3-Hydroxyhexanoyl-[acyl-carrier-protein]:NADP+ oxidoreductase | NADP + D-3-Hydroxyhexanoyl-[acp] ⇌ H+ + NADPH + 3-Oxohexanoyl-[acp] | cytosol | 1.1.1.100 | NP_414579.4 or NP_415611.1 or NP_416216.5 or NP_416319.1 | -
(3R)-3-Hydroxybutanoyl-[acyl-carrier protein]:NADP+ oxidoreductase | NADP + (R)-3-Hydroxybutanoyl-[acyl-carrier protein] ⇌ H+ + NADPH + Acetoacetyl-ACP | cytosol | 1.1.1.100 | NP_414579.4 or NP_415611.1 or NP_416216.5 or NP_416319.1 | -
(3R)-3-Hydroxydodecanoyl-[acyl-carrier-protein]:NADP+ oxidoreductase | NADP + D-3-Hydroxydodecanoyl-[acp] ⇌ H+ + NADPH + 3-oxododecanoyl-acp | cytosol | 1.1.1.100 | NP_414579.4 or NP_415611.1 or NP_416216.5 or NP_416319.1 | -
(3R)-3-Hydroxyoctanoyl-[acyl-carrier-protein]:NADP+ oxidoreductase | NADP + (R)-3-Hydroxyoctanoyl-[acyl-carrier protein] ⇌ H+ + NADPH + 3-oxooctanoyl-acp | cytosol | 1.1.1.100 | NP_414579.4 or NP_415611.1 or NP_416216.5 or NP_416319.1 | -
(3R)-3-Hydroxytetradecanoyl-[acyl-carrier-protein]:NADP+ oxidoreductase | NADP + HMA ⇌ H+ + NADPH + 3-oxotetradecanoyl-acp | cytosol | 1.1.1.100 | NP_414579.4 or NP_415611.1 or NP_416216.5 or NP_416319.1 | -
Octanoyl-[acyl-carrier protein]:malonyl-[acyl-carrier-protein] C-acyltransferase (decarboxylating) | H+ + Octanoyl-ACP + Malonyl-acyl-carrierprotein- → CO2 + 3-oxodecanoyl-acp + ACP | cytosol | 2.3.1.180 | NP_414579.4 or NP_415609.1 or NP_415613.1 or NP_416216.5 or NP_416319.1 or NP_416826.1 | -
(3R)-3-Hydroxydecanoyl-[acyl-carrier-protein]:NADP+ oxidoreductase | H+ + NADPH + 3-oxodecanoyl-acp → NADP + (R)-3-Hydroxydecanoyl-[acyl-carrier protein] | cytosol | 1.1.1.100 | NP_414579.4 or NP_415611.1 or NP_416216.5 or NP_416319.1 | -
(3R)-3-Hydroxybutanoyl-[acyl-carrier-protein] hydro-lyase | (R)-3-Hydroxydecanoyl-[acyl-carrier protein] ⇌ H2O + (2E)-Decenoyl-[acp] | cytosol | 4.2.1.59, 4.2.1.58, 4.2.1.60, 4.2.1.61 | NP_414579.4 or NP_414722.1 or NP_415474.1 or NP_416216.5 or NP_416319.1 | -
Tetradecanoyl-[acyl-carrier protein]:malonyl-[acyl-carrier-protein] C-acyltransferase (decarboxylating) | H+ + Myristoyl-ACP + Malonyl-acyl-carrierprotein- → CO2 + 3-oxohexadecanoyl-acp + ACP | cytosol | 2.3.1.180 | NP_414579.4 or NP_415609.1 or NP_415613.1 or NP_416216.5 or NP_416319.1 or NP_416826.1 | -
dodecanoyl-[acyl-carrier-protein]:malonyl-[acyl-carrier-protein] C-acyltransferase (decarboxylating) | H+ + Dodecanoyl-ACP + Malonyl-acyl-carrierprotein- → CO2 + 3-oxotetradecanoyl-acp + ACP | cytosol | 2.3.1.180 | NP_414579.4 or NP_415609.1 or NP_415613.1 or NP_416216.5 or NP_416319.1 or NP_416826.1 | -
butyryl-[acyl-carrier protein]:malonyl-[acyl-carrier-protein] C-acyltransferase (decarboxylating) | H+ + Butyryl-ACP + Malonyl-acyl-carrierprotein- → CO2 + 3-Oxohexanoyl-[acp] + ACP | cytosol | 2.3.1.180 | NP_414579.4 or NP_415609.1 or NP_415613.1 or NP_416216.5 or NP_416319.1 or NP_416826.1 | -
Decanoyl-[acyl-carrier protein]:malonyl-[acyl-carrier-protein] C-acyltransferase (decarboxylating) | H+ + Decanoyl-ACP + Malonyl-acyl-carrierprotein- → CO2 + 3-oxododecanoyl-acp + ACP | cytosol | 2.3.1.180 | NP_414579.4 or NP_415609.1 or NP_415613.1 or NP_416216.5 or NP_416319.1 or NP_416826.1 | -
hexanoyl-[acyl-carrier protein]:malonyl-[acyl-carrier-protein] C-acyltransferase (decarboxylating) | H+ + Hexanoyl-ACP + Malonyl-acyl-carrierprotein- → CO2 + 3-oxooctanoyl-acp + ACP | cytosol | 2.3.1.180 | NP_414579.4 or NP_415609.1 or NP_415613.1 or NP_416216.5 or NP_416319.1 or NP_416826.1 | -
Dodecanoyl-[acyl-carrier-protein] hydrolase | H2O + Dodecanoyl-ACP → H+ + ACP + ddca | cytosol | 3.1.2.14 | NP_415027.1 or NP_417926.1 | -
acyl-coenzyme A ligase | ATP + CoA + ddca → PPi + H+ + AMP + Lauroyl-CoA | cytosol | 6.2.1.2, 6.2.1.3 | NP_414579.4 or NP_416319.1 | -
(3R)-3-Hydroxypalmitoyl-[acyl-carrier protein] hydro-lyase | R-3-hydroxypalmitoyl-acyl-carrierprotein- ⇌ H2O + 2-Hexadecenoyl-[acyl-carrier protein] | cytosol | 4.2.1.59, 4.2.1.58, 4.2.1.60, 4.2.1.61 | NP_414722.1 or NP_415474.1 | -
3-oxoacyl-[acyl-carrier-protein] synthase (n-C12:1) | H+ + Malonyl-acyl-carrierprotein- + cis-dec-3-enoyl-[acyl-carrier protein] → CO2 + ACP + 3-oxo-cis-dodec-5-enoyl-[acyl-carrier protein] | cytosol | 2.3.1.41 | NP_415613.1 or NP_416826.1 | -
3-oxoacyl-[acyl-carrier-protein] reductase (n-C12:1) | H+ + NADPH + 3-oxo-cis-dodec-5-enoyl-[acyl-carrier protein] ⇌ NADP + (R)-3-hydroxy-cis-dodec-5-enoyl-[acyl-carrier protein] | cytosol | 1.1.1.100 | NP_415611.1 | -
3-hydroxyacyl-[acyl-carrier-protein] dehydratase (n-C12:1) | (R)-3-hydroxy-cis-dodec-5-enoyl-[acyl-carrier protein] → H2O + trans-3-cis-5-dodecenoyl-[acyl-carrier protein] | cytosol | 4.2.1.59, 4.2.1.58, 4.2.1.60, 4.2.1.61 | NP_414722.1 or NP_415474.1 | -
3-oxoacyl-[acyl-carrier-protein] synthase (n-C14:1) | H+ + Malonyl-acyl-carrierprotein- + cis-dodec-5-enoyl-[acyl-carrier protein] → CO2 + ACP + 3-oxo-cis-myristol-7-eoyl-[acyl-carrier protein] | cytosol | 2.3.1.41 | NP_415613.1 or NP_416826.1 | -
3-oxoacyl-[acyl-carrier-protein] reductase (n-C14:1) | H+ + NADPH + 3-oxo-cis-myristol-7-eoyl-[acyl-carrier protein] ⇌ NADP + (R)-3-hydroxy-cis-myristol-7-eoyl-[acyl-carrier protein] | cytosol | 1.1.1.100 | NP_415611.1 | -
3-hydroxyacyl-[acyl-carrier-protein] dehydratase (n-C14:1) | (R)-3-hydroxy-cis-myristol-7-eoyl-[acyl-carrier protein] → H2O + trans-3-cis-7-myristoleoyl-[acyl-carrier protein] | cytosol | 4.2.1.59, 4.2.1.58, 4.2.1.60, 4.2.1.61 | NP_414722.1 or NP_415474.1 | -
3-oxoacyl-[acyl-carrier-protein] synthase (n-C16:1) | H+ + Malonyl-acyl-carrierprotein- + Tetradecenoyl-ACP → CO2 + ACP + 3-oxo-cis-palm-9-eoyl-[acyl-carrier protein] | cytosol | 2.3.1.41 | NP_415613.1 or NP_416826.1 | -
3-oxoacyl-[acyl-carrier-protein] reductase (n-C16:1) | H+ + NADPH + 3-oxo-cis-palm-9-eoyl-[acyl-carrier protein] ⇌ NADP + (R)-3-hydroxy-cis-palm-9-eoyl-[acyl-carrier protein] | cytosol | 1.1.1.100 | NP_415611.1 | -
3-hydroxyacyl-[acyl-carrier-protein] dehydratase (n-C16:1) | (R)-3-hydroxy-cis-palm-9-eoyl-[acyl-carrier protein] → H2O + trans-3-cis-9-palmitoleoyl-[acyl-carrier protein] | cytosol | 4.2.1.59, 4.2.1.58, 4.2.1.60, 4.2.1.61 | NP_414722.1 or NP_415474.1 | -
3-oxoacyl-[acyl-carrier-protein] synthase (n-C18:0) | H+ + Malonyl-acyl-carrierprotein- + Palmitoyl-ACP → CO2 + ACP + 3-Oxooctadecanoyl-[acyl-carrier protein] | cytosol | 2.3.1.41 | NP_415613.1 or NP_416826.1 | -
3-oxoacyl-[acyl-carrier-protein] reductase (n-C18:0) | H+ + NADPH + 3-Oxooctadecanoyl-[acyl-carrier protein] ⇌ NADP + R-3-Hydroxyoctadecanoyl-acyl-carrierprotein- | cytosol | 1.1.1.100 | NP_415611.1 | -
3-hydroxyacyl-[acyl-carrier-protein] dehydratase (n-C18:0) | R-3-Hydroxyoctadecanoyl-acyl-carrierprotein- → H2O + trans-octadec-2-enoyl-[acyl-carrier protein] | cytosol | 4.2.1.59, 4.2.1.58, 4.2.1.60, 4.2.1.61 | NP_414722.1 or NP_415474.1 | -
3-oxoacyl-[acyl-carrier-protein] synthase (n-C18:1) | H+ + Malonyl-acyl-carrierprotein- + Hexadecenoyl-ACP → CO2 + ACP + 3-oxo-cis-vacc-11-enoyl-[acyl-carrier protein] | cytosol | 2.3.1.41 | NP_415613.1 or NP_416826.1 | -
3-oxoacyl-[acyl-carrier-protein] reductase (n-C18:1) | H+ + NADPH + 3-oxo-cis-vacc-11-enoyl-[acyl-carrier protein] ⇌ NADP + (R)-3-hydroxy-cis-vacc-11-enoyl-[acyl-carrier protein] | cytosol | 1.1.1.100 | NP_415611.1 | -
3-hydroxyacyl-[acyl-carrier-protein] dehydratase (n-C18:1) | (R)-3-hydroxy-cis-vacc-11-enoyl-[acyl-carrier protein] → H2O + trans-3-cis-11-vacceoyl-[acyl-carrier protein] | cytosol | 4.2.1.59, 4.2.1.58, 4.2.1.60, 4.2.1.61 | NP_414722.1 or NP_415474.1 | -
fatty-acyl-ACP hydrolase | H2O + Decanoyl-ACP → H+ + ACP + Decanoate | cytosol | 3.1.2.14 | NP_415027.1 | -
fatty-acid--CoA ligase (decanoate), peroxisomal | ATP + CoA + Decanoate → PPi + H+ + AMP + Decanoyl-CoA | cytosol | 6.2.1.2, 6.2.1.3 | NP_414579.4 or NP_416319.1 | -
fatty-acyl-ACP hydrolase | H2O + Myristoyl-ACP → H+ + ACP + Myristic acid | cytosol | 3.1.2.14 | NP_415027.1 | -
acyl-coenzyme A ligase | ATP + CoA + Myristic acid → PPi + H+ + AMP + Myristoyl-CoA | cytosol | 6.2.1.2, 6.2.1.3 | NP_414579.4 or NP_416319.1 | -
fatty-acyl-ACP hydrolase | H2O + Octanoyl-ACP → H+ + ACP + octanoate | cytosol | 3.1.2.14 | NP_415027.1 | -
octanoyl-CoA ligase | ATP + CoA + octanoate → PPi + H+ + AMP + Octanoyl-CoA | cytosol | 6.2.1.2, 6.2.1.3 | NP_414579.4 or NP_416319.1 | -
fatty-acid-CoA ligase (decanoate transport via vectoral Co-A coupling) | ATP [cytosol] + CoA [cytosol] + H+ [extracellular space] + Decanoate [extracellular space] → PPi [cytosol] + 2 H+ [cytosol] + AMP [cytosol] + Decanoyl-CoA [cytosol] | several | 6.2.1.2, 6.2.1.3 | NP_414579.4 or NP_416319.1 | -
fatty-acid-CoA ligase (dodecanoate transport via vectoral Co-A coupling) | ATP [cytosol] + CoA [cytosol] + H+ [extracellular space] + ddca [extracellular space] → PPi [cytosol] + 2 H+ [cytosol] + AMP [cytosol] + Lauroyl-CoA [cytosol] | several | 6.2.1.2, 6.2.1.3 | NP_414579.4 or NP_416319.1 | -
fatty-acid-CoA ligase (tetradecanoate transport via vectoral Co-A coupling) | ATP [cytosol] + CoA [cytosol] + H+ [extracellular space] + Myristic acid [extracellular space] → PPi [cytosol] + 2 H+ [cytosol] + AMP [cytosol] + Myristoyl-CoA [cytosol] | several | 6.2.1.2, 6.2.1.3 | NP_414579.4 or NP_416319.1 | -
fatty-acid-CoA ligase (tetradecenoate transport via vectoral Co-A coupling) | ATP [cytosol] + CoA [cytosol] + H+ [extracellular space] + tetradecenoate [extracellular space] → PPi [cytosol] + H+ [cytosol] + AMP [cytosol] + Tetradecenoyl-CoA [cytosol] | several | 6.2.1.2, 6.2.1.3 | NP_414579.4 or NP_416319.1 | -
fatty-acid-CoA ligase (hexadecanoate transport via vectoral Co-A coupling) | ATP [cytosol] + CoA [cytosol] + H+ [extracellular space] + Palmitate [extracellular space] → PPi [cytosol] + 2 H+ [cytosol] + AMP [cytosol] + Palmitoyl-CoA [cytosol] | several | 6.2.1.2, 6.2.1.3 | NP_414579.4 or NP_416319.1 | -
fatty-acid-CoA ligase (hexadecenoate transport via vectoral Co-A coupling) | ATP [cytosol] + CoA [cytosol] + H+ [extracellular space] + hexadecenoate [extracellular space] → PPi [cytosol] + H+ [cytosol] + AMP [cytosol] + Hexadecenoyl-CoA [cytosol] | several | 6.2.1.2, 6.2.1.3 | NP_414579.4 or NP_416319.1 | -
fatty-acid-CoA ligase (octadecanoate transport via vectoral Co-A coupling) | ATP [cytosol] + CoA [cytosol] + H+ [extracellular space] + ocdca [extracellular space] → PPi [cytosol] + 2 H+ [cytosol] + AMP [cytosol] + strcoa [cytosol] | several | 6.2.1.2, 6.2.1.3 | NP_414579.4 or NP_416319.1 | -
fatty-acid-CoA ligase (octadecenoate transport via vectoral Co-A coupling) | ATP [cytosol] + CoA [cytosol] + H+ [extracellular space] + octadecenoate [extracellular space] → PPi [cytosol] + H+ [cytosol] + AMP [cytosol] + Octadecenoyl-CoA [cytosol] | several | 6.2.1.2, 6.2.1.3 | NP_414579.4 or NP_416319.1 | -
fatty-acid-CoA ligase (hexanoate transport via vectoral Co-A coupling) | ATP [cytosol] + CoA [cytosol] + H+ [extracellular space] + Hexanoate [extracellular space] → PPi [cytosol] + 2 H+ [cytosol] + AMP [cytosol] + Hexanoyl-CoA [cytosol] | several | 6.2.1.2, 6.2.1.3 | NP_414579.4 or NP_416319.1 | -
fatty-acid-CoA ligase (octanoate transport via vectoral Co-A coupling) | ATP [cytosol] + CoA [cytosol] + H+ [extracellular space] + octanoate [extracellular space] → PPi [cytosol] + 2 H+ [cytosol] + AMP [cytosol] + Octanoyl-CoA [cytosol] | several | 6.2.1.2, 6.2.1.3 | NP_414579.4 or NP_416319.1 | -
fatty-acid--CoA ligase (octadecynoate) | ATP + CoA + octadecynoate → PPi + AMP + Octadecynoyl-CoA | cytosol | 6.2.1.2, 6.2.1.3 | NP_414579.4 or NP_416319.1 | -
fatty-acyl-ACP hydrolase | H2O + Octadecanoyl-ACP → H+ + ACP + ocdca | cytosol | 3.1.2.14 | NP_415027.1 | -
acyl-coenzyme A ligase | ATP + CoA + ocdca → PPi + H+ + AMP + strcoa | cytosol | 6.2.1.2, 6.2.1.3 | NP_414579.4 or NP_416319.1 | -
fatty-acid--CoA ligase (Iso-C16:1) | ATP + CoA + Fatty acid (Iso-C16:1) ⇌ PPi + H+ + AMP + Iso-C16:1 CoA | cytosol | 6.2.1.2, 6.2.1.3 | NP_414579.4 or NP_416319.1 | -
fatty-acid--CoA ligase (anteiso-C17:1) | ATP + CoA + Fatty acid (Anteiso-C17:1) ⇌ PPi + H+ + AMP + Anteiso-C17:1 CoA | cytosol | 6.2.1.2, 6.2.1.3 | NP_414579.4 or NP_416319.1 | -
fatty-acid--CoA ligase (Iso-C17:1) | ATP + CoA + Fatty acid (Iso-C17:1) ⇌ PPi + H+ + AMP + Iso-C17:1 CoA | cytosol | 6.2.1.2, 6.2.1.3 | NP_414579.4 or NP_416319.1 | -
fatty-acid--CoA ligase (Iso-C14:0) | ATP + CoA + fa1 → PPi + AMP + Iso-C14:0 CoA | cytosol | 6.2.1.2, 6.2.1.3 | NP_414579.4 or NP_416319.1 | -
fatty-acid--CoA ligase (anteiso-C15:0) | ATP + CoA + fa4 → PPi + AMP + Anteiso-C15:0 CoA | cytosol | 6.2.1.2, 6.2.1.3 | NP_414579.4 or NP_416319.1 | -
fatty-acid--CoA ligase (Iso-C15:0) | ATP + CoA + fa3 → PPi + AMP + Iso-C15:0 CoA | cytosol | 6.2.1.2, 6.2.1.3 | NP_414579.4 or NP_416319.1 | -
fatty-acid--CoA ligase (Iso-C16:0) | ATP + CoA + fa6 → PPi + AMP + Iso-C16:0 CoA | cytosol | 6.2.1.2, 6.2.1.3 | NP_414579.4 or NP_416319.1 | -
fatty-acid--CoA ligase (Iso-C17:0) | ATP + CoA + fa11 → PPi + AMP + Iso-C17:0 CoA | cytosol | 6.2.1.2, 6.2.1.3 | NP_414579.4 or NP_416319.1 | -
acyl coa transferase (c18:1(c9)) | ATP + CoA + Oleate → PPi + H+ + AMP + cis-octadec-9-enoyl-coa | cytosol | 6.2.1.2, 6.2.1.3 | NP_414579.4 or NP_416319.1 | -
b-ketoacyl synthetase (Iso-C14:0) | 12 H+ + 8 NADPH + 4 Malonyl-acyl-carrierprotein- + Iso-C6:0 ACP → 4 H2O + 4 CO2 + 8 NADP + 4 ACP + Iso-C14:0 ACP | cytosol | 2.3.1.41 | NP_415613.1 or NP_416826.1 | -
b-ketoacyl synthetase (Iso-C15:0) | 12 H+ + 8 NADPH + 4 Malonyl-acyl-carrierprotein- + Iso-C7:0 ACP → 4 H2O + 4 CO2 + 8 NADP + 4 ACP + iso-C15:0 ACP | cytosol | 2.3.1.41 | NP_415613.1 or NP_416826.1 | -
b-ketoacyl synthetase (C15:0) | 15 H+ + 10 NADPH + 5 Malonyl-acyl-carrierprotein- + Fatty Acid (n-C5:0 ACP) → 5 H2O + 5 CO2 + 10 NADP + 5 ACP + pentadecanoyl-ACP (n-C15:0ACP) | cytosol | 2.3.1.41 | NP_415613.1 or NP_416826.1 | -
b-ketoacyl synthetase (Iso-C16:0) | 15 H+ + 10 NADPH + 5 Malonyl-acyl-carrierprotein- + Iso-C6:0 ACP → 5 H2O + 5 CO2 + 10 NADP + 5 ACP + Iso-C16:0 ACP | cytosol | 2.3.1.41 | NP_415613.1 or NP_416826.1 | -
b-ketoacyl synthetase (C17:0) | 18 H+ + 12 NADPH + 6 Malonyl-acyl-carrierprotein- + Fatty Acid (n-C5:0 ACP) → 6 H2O + 6 CO2 + 12 NADP + 6 ACP + heptadecanoyl-ACP (n-C17:0ACP) | cytosol | 2.3.1.41 | NP_415613.1 or NP_416826.1 | -
MALONYL-ACPDECARBOX-RXN | H+ + Malonyl-acyl-carrierprotein- → CO2 + Acetyl-ACP | cytosol | 2.3.1.41 | NP_415613.1 or NP_416826.1 | -
Acyl-[acyl-carrier-protein]:malonyl-[acyl-carrier-protein] C-acyltransferase (decarboxylating) | H+ + Malonyl-acyl-carrierprotein- + Acetyl-ACP → CO2 + Acetoacetyl-ACP + ACP | cytosol | 2.3.1.180 | NP_414579.4 or NP_415609.1 or NP_415613.1 or NP_416216.5 or NP_416319.1 or NP_416826.1 | -
RXN-9548 | H2O + Stearoyl-[acyl-carrier protein] → H+ + ACP + ocdca | cytosol | 3.1.2.14 | NP_415027.1 | -

Subsystem: stearate biosynthesis IV